De Novo Triacylglycerol Biosynthesis TG(14:1(9Z)/15:0/22:5(7Z,10Z,13Z,16Z,19Z)) (SMP0020677, PW021552)

Organism: Homo sapiens
Category: Metabolic

Description
A triglyceride (TG, triacylglycerol, TAG, or triacylglyceride) is an ester derived from glycerol and three fatty acids. Triglycerides are the main constituents of body fat in humans and other animals, as well as vegetable fat. They are also present in the blood to enable the bidirectional transference of adipose fat and blood glucose from the liver, and are a major component of human skin oils. (Wikipedia) De novo biosynthesis of triglycerides is also known as the phosphatidic acid pathway, and it is mainly associated with the liver and adipose tissue. All membrane-localized enzymes are coloured dark green in the image. First, dihydroxyacetone phosphate (or glycerone phosphate) from glycolysis is used by the cytosolic enzyme glycerol-3-phosphate dehydrogenase [NAD(+)] to synthesize sn-glycerol 3-phosphate. Second, the mitochondrial outer membrane enzyme glycerol-3-phosphate acyltransferase esterifies an acyl-group to the sn-1 position of sn-glycerol 3-phosphate to form 1-acyl-sn-glycerol 3-phosphate (lysophosphatidic acid or LPA). The next three steps are localized to the endoplasmic reticulum membrane. The enzyme 1-acyl-sn-glycerol-3-phosphate acyltransferase converts LPA into phosphatidic acid (1,2-diacyl-sn-glycerol 3-phosphate) by esterifying an acyl-group to the sn-2 position of the glycerol backbone. Next, magnesium-dependent phosphatidate phosphatase catalyzes the conversion of phosphatidic acid into diacylglycerol. Last, the enzyme diacylglycerol O-acyltransferase synthesizes triacylglycerol from diacylglycerol and a fatty acyl-CoA.

Reactions and transport
1. NADH + Dihydroxyacetone phosphate + Hydrogen Ion => NAD + Glycerol 3-phosphate; enzyme: Glycerol-3-phosphate dehydrogenase [NAD(+)], cytoplasmic (GPD1)
2. Myristoleoyl-CoA + Glycerol 3-phosphate => Coenzyme A + LPA(14:1(9Z)/0:0); enzyme: Glycerol-3-phosphate acyltransferase 1, mitochondrial (GPAM)
3. Pentadecanoyl-CoA + LPA(14:1(9Z)/0:0) => Coenzyme A + PA(14:1(9Z)/15:0); enzyme: 1-acyl-sn-glycerol-3-phosphate acyltransferase alpha (AGPAT1)
4. Water + PA(14:1(9Z)/15:0) => DG(14:1(9Z)/15:0/0:0) + Phosphate; enzyme: Phosphatidate phosphatase LPIN1 (LPIN1)
5. Clupanodonoyl-CoA + DG(14:1(9Z)/15:0/0:0) => Coenzyme A + TG(14:1(9Z)/15:0/22:5(7Z,10Z,13Z,16Z,19Z)); enzyme: Diacylglycerol O-acyltransferase 1 (DGAT1)

Linked pathways
Glycolysis via Dihydroxyacetone phosphate

Proteins
Glycerol-3-phosphate acyltransferase 1, mitochondrial (GPAM, Q9HCL2); Glycerol-3-phosphate dehydrogenase [NAD(+)], cytoplasmic (GPD1, P21695); 1-acyl-sn-glycerol-3-phosphate acyltransferase alpha (AGPAT1, Q99943); Diacylglycerol O-acyltransferase 1 (DGAT1, O75907); Phosphatidate phosphatase LPIN1 (LPIN1, Q14693)

Metabolites
Clupanodonoyl-CoA; Coenzyme A; DG(14:1(9Z)/15:0/0:0); Dihydroxyacetone phosphate; Glycerol 3-phosphate; Hydrogen Ion; LPA(14:1(9Z)/0:0); Myristoleoyl-CoA; NAD; NADH; PA(14:1(9Z)/15:0); Pentadecanoyl-CoA; Phosphate; TG(14:1(9Z)/15:0/22:5(7Z,10Z,13Z,16Z,19Z)); Water

References
PMID 18238778, PMID 21873652, PMID 16214399, PMID 8944226, PMID 24549054, PMID 7772607, PMID 14702039, PMID 17974005